One subsystem of Staphylococcus_aureus_subsp._aureus_USA300_TCH1516_GCF_000017085.1 (wupeng1998/PEAR), a genome-scale metabolic model of Staphylococcus aureus subsp. aureus USA300: 5 reactions and 4 genes.
The model file names no subsystems; reactions are grouped by the subsystem or pathway that their identifiers have in BiGG, VMH, KEGG or MetaCyc, so a group may be only a fragment of its pathway.

reaction | equation | compartment | EC | gene rule | PMID
Serine O-acetyltransferase | Acetyl-CoA + L-Serine <-> O-Acetyl-L-serine + Coenzyme A | cytosol | 2.3.1.30 | WP_001805237.1 | -
Cysteine synthase | O-Acetyl-L-serine + Hydrogen sulfide -> Acetate + L-Cysteine + H+ | cytosol | 2.5.1.144, 2.5.1.47, 2.5.1.65 | WP_000057594.1 | -
Cysteine Desulfhydrase | L-Cysteine + H2O -> Hydrogen sulfide + Ammonium + Pyruvate | cytosol | 4.1.99.1, 4.4.1.1, 4.4.1.13, 4.4.1.28, 4.4.1.8 | WP_000175846.1 | -
Cysteine synthase  Thiosulfate | O-Acetyl-L-serine + Reduced thioredoxin + Thiosulfate -> Acetate + L-Cysteine + H+ + Sulfite + Oxidized thioredoxin | cytosol | 2.5.1.47, 2.5.1.49, 4.2.99.8 | WP_000057594.1 | -
Alanyl aminopeptidase (cys-gly) | Cys Gly + H2O -> L-Cysteine + Glycine | cytosol | 3.4.11.1, 3.4.11.2, 3.4.11.23, 3.4.13.-, 3.4.13.18 | WP_000087107.1 | -

Genes: WP_001805237.1, WP_000087107.1, WP_000175846.1, WP_000057594.1

Subsystem: Cysteine Metabolism